consortium_reduced.xml (maxm4/paSAmcs): genome-scale metabolic model of an organism or community that the file does not name
File consortium_reduced.xml in the GitHub repository maxm4/paSAmcs.

The model has 1062 reactions, 690 metabolites and 0 genes. Metabolites by compartment: int 601, ext 89.
The model file names no subsystems; reactions are grouped by the subsystem or pathway that their identifiers have in BiGG, VMH, KEGG or MetaCyc, so a group may be only a fragment of its pathway.

Subsystems (reactions, genes):
- Reactions with no subsystem: 973, 0
- Transport: 89, 0